One subsystem of SRR9205666.asm1 (Gibbons-Lab/2021_microbiome_course_data), a genome-scale metabolic model of an organism or community that the file does not name: 25 reactions and 33 genes.
The model file names no subsystems; reactions are grouped by the subsystem or pathway that their identifiers have in BiGG, VMH, KEGG or MetaCyc, so a group may be only a fragment of its pathway.

1. ATP synthase (four protons for one ATP) (periplasm), EC 3.6.3.14
   ADP [cytosol] + 4 H+ [periplasm] + Phosphate [cytosol] ⇌ ATP [cytosol] + H2O [cytosol] + 3 H+ [cytosol]
   Genes: k141_105_120 or (k141_105_119 and k141_105_120 and k141_105_127) or (k141_105_119 and k141_105_120 and k141_105_124 and k141_105_127)

2. Calcium transport via ABC system, EC 3.6.3.8
   ATP [cytosol] + Calcium [extracellular space] + H2O [cytosol] → ADP [cytosol] + Calcium [cytosol] + H+ [cytosol] + Phosphate [cytosol]
   Genes: k141_67_188

3. Cytochrome oxidase bd (ubiquinol-8: 2 protons)
   2 H+ [cytosol] + 0.5 O2 [cytosol] + Ubiquinol-8 [cytosol] → H2O [cytosol] + 2 H+ [extracellular space] + Ubiquinone-8 [cytosol]
   Genes: k141_34_100 or k141_97_87

4. Cytochrome oxidase bd (ubiquinol-8: 2 protons) (periplasm)
   2 H+ [cytosol] + 0.5 O2 [cytosol] + Ubiquinol-8 [cytosol] → H2O [cytosol] + 2 H+ [periplasm] + Ubiquinone-8 [cytosol]
   Genes: k141_97_87

5. Hydrogenase (ubiquinone-8: 2 protons) (periplasm)
   Hydrogen [cytosol] + 2 H+ [cytosol] + Ubiquinone-8 [cytosol] → 2 H+ [periplasm] + Ubiquinol-8 [cytosol]
   Genes: k141_71_25

6. L-Lactate dehydrogenase (ubiquinone), EC 1.1.2.3
   L-Lactate + Ubiquinone-8 → Pyruvate + Ubiquinol-8  (cytosol)
   Genes: k141_97_75

7. NADH dehydrogenase (ubiquinone-8 & 3 protons) (periplasm), EC 1.6.5.3
   4 H+ [cytosol] + NADH [cytosol] + Ubiquinone-8 [cytosol] → 3 H+ [periplasm] + NAD+ [cytosol] + Ubiquinol-8 [cytosol]
   Genes: (k141_71_17 and k141_71_19 and k141_71_20 and k141_71_21 and k141_71_23 and k141_71_24 and k141_71_25 and k141_71_26) or (k141_71_17 and k141_71_19 and k141_71_20 and k141_71_22 and k141_71_23 and k141_71_24 and k141_71_25 and k141_71_26) or (k141_71_17 and k141_71_19 and k141_71_20 and k141_71_21 and k141_71_22 and k141_71_23 and k141_71_24 and k141_71_25 and k141_71_26)

8. NADH dehydrogenase (demethylmenaquinone-8 & 3 protons) (periplasm), EC 1.6.5.3
   2-Demethylmenaquinone 8 [cytosol] + 4 H+ [cytosol] + NADH [cytosol] → 2-Demethylmenaquinol 8 [cytosol] + 3 H+ [periplasm] + NAD+ [cytosol]
   Genes: (k141_71_17 and k141_71_19 and k141_71_20 and k141_71_21 and k141_71_23 and k141_71_24 and k141_71_25 and k141_71_26) or (k141_71_17 and k141_71_19 and k141_71_20 and k141_71_21 and k141_71_22 and k141_71_23 and k141_71_24 and k141_71_25 and k141_71_26)

9. NADH dehydrogenase (ubiquinone-8 )
   H+ + NADH + Ubiquinone-8 → NAD+ + Ubiquinol-8  (cytosol)
   Genes: k141_105_92 or k141_71_17 or k141_96_141 or (k141_71_17 and k141_71_19 and k141_71_20 and k141_71_21 and k141_71_22 and k141_71_23 and k141_71_24 and k141_71_25) or (k141_105_92 and k141_71_17 and k141_71_19 and k141_71_20 and k141_71_21 and k141_71_22 and k141_71_23 and k141_71_24 and k141_71_25)

10. NADH dehydrogenase (demethylmenaquinone-8 & 0 protons)
   2-Demethylmenaquinone 8 + H+ + NADH → 2-Demethylmenaquinol 8 + NAD+  (cytosol)
   Genes: k141_105_92 or k141_96_141 or (k141_71_18 and k141_71_19 and k141_71_23 and k141_71_24 and k141_71_25 and k141_71_26) or (k141_71_17 and k141_71_19 and k141_71_20 and k141_71_21 and k141_71_22 and k141_71_23 and k141_71_24 and k141_71_25) or (k141_105_92 and k141_71_17 and k141_71_19 and k141_71_20 and k141_71_21 and k141_71_22 and k141_71_23 and k141_71_24 and k141_71_25)

11. NADPH Quinone Reductase (Ubiquinone-8)
   H+ + NADPH + Ubiquinone-8 → NADP+ + Ubiquinol-8  (cytosol)
   Genes: k141_96_141

12. NAD transhydrogenase, EC 1.6.1.1, 1.6.1.2, 1.6.1.3
   NAD+ + NADPH → NADH + NADP+  (cytosol)
   Genes: k141_40_7

13. Nitrite Reductase (NADH), EC 1.7.1.15, 1.7.1.4
   5 H+ + 3 NADH + Nitrite → 2 H2O + 3 NAD+ + Ammonium  (cytosol)
   Genes: k141_91_65

14. Polyphosphate kinase
   ATP + Phosphate → ADP + Diphosphate  (cytosol)
   Genes: k141_105_130 or k141_51_11

15. Polyphosphate kinase
   ATP + Diphosphate → ADP + Inorganic triphosphate  (cytosol)
   Genes: k141_105_130 or k141_51_11

16. Succinate dehyrdogenase
   FADH2 + Ubiquinone-8 → FAD + Ubiquinol-8  (cytosol)
   Genes: k141_51_39

17. Succinate dehydrogenase (irreversible)
   Ubiquinone-8 + Succinate → Fumarate + Ubiquinol-8  (cytosol)
   Genes: k141_48_18

18. NAD(P) transhydrogenase (periplasm), EC 1.6.1.1
   2 H+ [periplasm] + NADH [cytosol] + NADP+ [cytosol] → 2 H+ [cytosol] + NAD+ [cytosol] + NADPH [cytosol]
   Genes: k141_40_7

19. Thioredoxin reductase (NADPH), EC 1.6.4.5, 1.8.1.9
   H+ + NADPH + Oxidized thioredoxin → NADP+ + Reduced thioredoxin  (cytosol)
   Genes: k141_37_30 or k141_59_32 or k141_60_40 or k141_83_76 or (k141_37_30 and k141_60_40) or (k141_59_32 and k141_60_40) or (k141_60_40 and k141_67_179)

20. Cytochrome oxidase bd (menaquinol-8: 2 protons) (periplasm)
   2 H+ [cytosol] + Menaquinol 8 [cytosol] + 0.5 O2 [cytosol] → H2O [cytosol] + 2 H+ [periplasm] + Menaquinone 8 [cytosol]
   Genes: k141_97_87 or (k141_34_100 and k141_91_124 and k141_97_87)

21. L-Lactate dehydrogenase (menaquinone), EC 1.1.2.3
   L-Lactate + Menaquinone 8 → Menaquinol 8 + Pyruvate  (cytosol)
   Genes: k141_97_75

22. Quinol monooxygenase (menaquinol 8)
   Menaquinol 8 + 2 O2 → 2 H+ + Menaquinone 8 + 2 Superoxide anion  (cytosol)

23. NADH dehydrogenase (menaquinone-8 & 0 protons)
   H+ + Menaquinone 8 + NADH → Menaquinol 8 + NAD+  (cytosol)
   Genes: k141_105_92 or k141_96_141 or (k141_71_18 and k141_71_19 and k141_71_23 and k141_71_24 and k141_71_25 and k141_71_26) or (k141_71_17 and k141_71_19 and k141_71_20 and k141_71_21 and k141_71_22 and k141_71_23 and k141_71_24 and k141_71_25) or (k141_105_92 and k141_71_17 and k141_71_19 and k141_71_20 and k141_71_21 and k141_71_22 and k141_71_23 and k141_71_24 and k141_71_25)

24. NADH dehydrogenase (menaquinone-8 & 3 protons) (periplasm), EC 1.6.5.3
   4 H+ [cytosol] + Menaquinone 8 [cytosol] + NADH [cytosol] → 3 H+ [periplasm] + Menaquinol 8 [cytosol] + NAD+ [cytosol]
   Genes: (k141_71_17 and k141_71_19 and k141_71_20 and k141_71_21 and k141_71_23 and k141_71_24 and k141_71_25 and k141_71_26) or (k141_71_17 and k141_71_19 and k141_71_20 and k141_71_21 and k141_71_22 and k141_71_23 and k141_71_24 and k141_71_25 and k141_71_26)

25. NADPH Quinone Reductase (Menaquinone-8)
   H+ + Menaquinone 8 + NADPH → Menaquinol 8 + NADP+  (cytosol)
   Genes: k141_60_28

Genes: k141_105_120, k141_105_119, k141_105_127, k141_105_124, k141_67_188, k141_34_100, k141_97_87, k141_91_124, k141_71_25, k141_97_75, k141_105_92, k141_96_141, k141_71_18, k141_71_19, k141_71_23, k141_71_24, k141_71_26, k141_71_17, k141_71_20, k141_71_21, k141_71_22, k141_60_28, k141_40_7, k141_91_65, k141_105_130, k141_51_11, k141_51_39, k141_48_18, k141_37_30, k141_59_32, k141_60_40, k141_83_76, k141_67_179

Subsystem: Oxidative Phosphorylation